One subsystem of AUG15_reduced_model_CF_ZeLa_P8_Bio144 (LewisLabUCSD/iCHO3K), a genome-scale metabolic model of an organism or community that the file does not name: 4 reactions.

1. R group artificial flux
   tetradecanoyl-coa (n-c14:0coa) [cytosol] → 0.125 coenzyme a [mitochondrion] + 0.875 R group 1 Coenzyme A [cytosol]

2. R group artificial flux
   0.375 coenzyme a [mitochondrion] + 2 proton [mitochondrion] + 2 nicotinamide adenine dinucleotide phosphate - reduced [mitochondrion] + 3 flavin adenine dinucleotide reduced [mitochondrion] + clupanodonyl coa [cytosol] → 2 nicotinamide adenine dinucleotide phosphate [mitochondrion] + 3 flavin adenine dinucleotide oxidized [mitochondrion] + 1.375 r group 2 coenzyme a [cytosol]

3. R group to palmitate conversion
   rtotal3coa c ⇌ palmitoyl-coa (n-c16:0coa)  (cytosol)

4. R group to palmitate conversion
   rtotal3coa c ⇌ palmitoyl-coa (n-c16:0coa)  (mitochondrion)

Subsystem: R GROUP SYNTHESIS